One subsystem of Zm_model_april_27_anaerobic_GF_2026 (nnguyen3/Zmobilis-OptKnock), a genome-scale metabolic model of Zymomonas mobilis subsp. mobilis ZM4 = ATCC 31821: 31 reactions and 20 genes.

reaction | equation | compartment | EC | gene rule | PMID
Murein D,D-endopeptidase (murein5px4p) (periplasm) | H2O + Two disacharide linked murein units, pentapeptide crosslinked tetrapeptide (A2pm->D-ala) (middle of chain) => Two linked disacharide pentapeptide and tetrapeptide murein units (uncrosslinked, middle of chain) | periplasm | - | ZMO1_ZMO0825 | -
Murein D,D-endopeptidase (murein4px4px4p) (periplasm) | H2O + Three disacharide linked murein units (tetrapeptide crosslinked tetrapeptide (A2pm->D-ala) & tetrapeptide corsslinked tetrapeptide (A2pm->D-ala)) (middle of chain) => Three disacharide linked murein units (tetrapeptide crosslinked tetrapeptide (A2pm->D-ala), one uncrosslinked tetrapaptide) (middle of chain) | periplasm | - | ZMO1_ZMO0825 | -
Murein lytic transglycosylase (murein4px4p4p) (periplasm) | Three disacharide linked murein units (tetrapeptide crosslinked tetrapeptide (A2pm->D-ala), one uncrosslinked tetrapaptide) (middle of chain) => N-Acetyl-D-glucosamine(anhydrous)N-Acetylmuramyl-tetrapeptide + Two disacharide linked murein units, tetrapeptide corsslinked tetrapeptide (A2pm->D-ala) (middle of chain) | periplasm | - | ZMO1_ZMO1186 or ZMO1_ZMO2023 | -
GlcNAc-anhMurNAc tetrapeptide transport in via proton symport (periplasm) | H+ [periplasm] + N-Acetyl-D-glucosamine(anhydrous)N-Acetylmuramyl-tetrapeptide [periplasm] => H+ [cytosol] + N-Acetyl-D-glucosamine(anhydrous)N-Acetylmuramyl-tetrapeptide [cytosol] | several | - | ZMO1_ZMO0581 | -
N-Acetyl-D-glucosamine(anhydrous)N-Acetylmuramyl-tetrapeptide amidase | N-Acetyl-D-glucosamine(anhydrous)N-Acetylmuramyl-tetrapeptide + H2O => L-alanine-D-glutamate-meso-2,6-diaminoheptanedioate-D-alanine + N-Acetyl-D-glucosamine(anhydrous)N-Acetylmuramic acid | cytosol | - | ZMO1_ZMOp36x001 | -
UDP-N-acetylmuramate:L-alanyl-gamma-D-glutamyl-meso-diaminopimelate-D-alanine ligase | UDP-N-acetylmuramate + ATP + L-alanine-D-glutamate-meso-2,6-diaminoheptanedioate-D-alanine => H+ + ADP + Phosphate + UDP-N-acetylmuramoyl-L-alanyl-D-gamma-glutamyl-meso-2,6-diaminopimelate-D-alanine | cytosol | - | ZMO1_ZMO0832 | -
N-Acetyl-D-glucosamine(anhydrous)N-Acetylmuramyl beta -1,4-N-acetylglucosaminidase | N-Acetyl-D-glucosamine(anhydrous)N-Acetylmuramic acid + H2O => N-Acetyl-D-glucosamine + 1,6-anhydrous-N-Acetylmuramate | cytosol | - | ZMO1_ZMO1171 | -
N-acetylglucosamine kinase | ATP + N-Acetyl-D-glucosamine => H+ + N-Acetyl-D-glucosamine 6-phosphate + ADP | cytosol | 2.7.1.59 | ZMO1_ZMO1719 | -
1,6-anhydrous-N-Acetylmuramate kinase | ATP + H2O + 1,6-anhydrous-N-Acetylmuramate => H+ + N-acetylmuramate 6-phosphate + ADP | cytosol | - | ZMO1_ZMO1642 | -
N-Acetyl-D-glucosamine(anhydrous)N-Acetylmuramyl-tetrapeptide beta -1,4-N-acetylglucosaminidase | N-Acetyl-D-glucosamine(anhydrous)N-Acetylmuramyl-tetrapeptide + H2O => N-Acetyl-D-glucosamine + 1,6-anhydrous-N-Acetylmuramyl-tetrapeptide | cytosol | - | ZMO1_ZMO1171 | -
Anhydrous-N-Acetylmuramyl-tetrapeptide amidase | 1,6-anhydrous-N-Acetylmuramyl-tetrapeptide + H2O => L-alanine-D-glutamate-meso-2,6-diaminoheptanedioate-D-alanine + 1,6-anhydrous-N-Acetylmuramate | cytosol | - | ZMO1_ZMOp36x001 | -
N-Acetyl-D-glucosamine(anhydrous)N-Acetylmuramyl-tetrapeptide amidase (periplasm) | H2O + N-Acetyl-D-glucosamine(anhydrous)N-Acetylmuramyl-tetrapeptide => L-alanine-D-glutamate-meso-2,6-diaminoheptanedioate-D-alanine + N-Acetyl-D-glucosamine(anhydrous)N-Acetylmuramic acid | periplasm | - | ZMO1_ZMO0195 or ZMO1_ZMO0195 or ZMO1_ZMO0195 | -
Tetrapeptide (LalaDgluMdapDala) transport via ABC system (periplasm) | ATP [cytosol] + L-alanine-D-glutamate-meso-2,6-diaminoheptanedioate-D-alanine [periplasm] + H2O [cytosol] => H+ [cytosol] + ADP [cytosol] + Phosphate [cytosol] + L-alanine-D-glutamate-meso-2,6-diaminoheptanedioate-D-alanine [cytosol] | several | - | ZMO1_ZMO0981 and ZMO1_ZMO0983 and ZMO1_ZMO0982 | -
GlcNAc-anhMurNAc transport in via proton symport (periplasm) | H+ [periplasm] + N-Acetyl-D-glucosamine(anhydrous)N-Acetylmuramic acid [periplasm] => H+ [cytosol] + N-Acetyl-D-glucosamine(anhydrous)N-Acetylmuramic acid [cytosol] | several | - | ZMO1_ZMO0581 | -
Murein D,D-endopeptidase (murein4px4p) (periplasm) | H2O + Two disacharide linked murein units, tetrapeptide corsslinked tetrapeptide (A2pm->D-ala) (middle of chain) => Two linked disacharide tetrapeptide murein units (uncrosslinked, middle of chain) | periplasm | - | ZMO1_ZMO0825 | -
Murein lytic transglycosylase (murein4p4p) (periplasm) | Two linked disacharide tetrapeptide murein units (uncrosslinked, middle of chain) => 2 N-Acetyl-D-glucosamine(anhydrous)N-Acetylmuramyl-tetrapeptide | periplasm | - | ZMO1_ZMO1186 or ZMO1_ZMO1087 | -
Murein D,D-endopeptidase (murein3px4p) (periplasm) | Two disacharide linked murein units, tripeptide crosslinked tetrapeptide (A2pm->D-ala) (middle of chain) + H2O => Two linked disacharide tetrapeptide and tripeptide murein units (uncrosslinked, middle of chain) | periplasm | - | ZMO1_ZMO0825 | -
Murein lytic transglycosylase (murein4p3p) (periplasm) | Two linked disacharide tetrapeptide and tripeptide murein units (uncrosslinked, middle of chain) => N-Acetyl-D-glucosamine(anhydrous)N-Acetylmuramyl-tetrapeptide + N-Acetyl-D-glucosamine(anhydrous)N-Acetylmuramyl-tripeptide | periplasm | - | ZMO1_ZMO1186 | -
GlcNAc-anhMurNAc tripeptide transport in via proton symport (periplasm) | H+ [periplasm] + N-Acetyl-D-glucosamine(anhydrous)N-Acetylmuramyl-tripeptide [periplasm] => H+ [cytosol] + N-Acetyl-D-glucosamine(anhydrous)N-Acetylmuramyl-tripeptide [cytosol] | several | - | ZMO1_ZMO0581 | -
N-Acetyl-D-glucosamine(anhydrous)N-Acetylmuramyl-tripeptide amidase | N-Acetyl-D-glucosamine(anhydrous)N-Acetylmuramyl-tripeptide + H2O => N-Acetyl-D-glucosamine(anhydrous)N-Acetylmuramic acid + L-alanine-D-glutamate-meso-2,6-diaminoheptanedioate | cytosol | - | ZMO1_ZMOp36x001 | -
L-alanyl-gamma-D-glutamyl-meso-diaminopimelate hydrolase | H2O + L-alanine-D-glutamate-meso-2,6-diaminoheptanedioate => Meso-2,6-Diaminoheptanedioate + L-alanine-D-glutamate | cytosol | - | ZMO1_ZMO1242 | -
L-alanyl-gamma-glutamate epimerase | L-alanine-D-glutamate <=> L-alanine-L-glutamate | cytosol | 5.1.1.20 | ZMO1_ZMO1228 | -
L-alanyl-gamma-L-glutamate peptidase | H2O + L-alanine-L-glutamate => L-Glutamate + L-Alanine | cytosol | 3.4.13.18 | ZMO1_ZMOp33x011 | -
UDP-N-acetylmuramate:L-alanyl-gamma-D-glutamyl-meso-diaminopimelate ligase | UDP-N-acetylmuramate + ATP + L-alanine-D-glutamate-meso-2,6-diaminoheptanedioate => H+ + ADP + Phosphate + UDP-N-acetylmuramoyl-L-alanyl-D-gamma-glutamyl-meso-2,6-diaminopimelate | cytosol | - | ZMO1_ZMO0832 | -
N-Acetyl-D-glucosamine(anhydrous)N-Acetylmuramyl-tripeptide beta -1,4-N-acetylglucosaminidase | N-Acetyl-D-glucosamine(anhydrous)N-Acetylmuramyl-tripeptide + H2O => 1,6-anhydrous-N-Acetylmuramyl-tripeptide + N-Acetyl-D-glucosamine | cytosol | - | ZMO1_ZMO1171 | -
Anhydrous-N-Acetylmuramyl-tripeptide amidase | 1,6-anhydrous-N-Acetylmuramyl-tripeptide + H2O => 1,6-anhydrous-N-Acetylmuramate + L-alanine-D-glutamate-meso-2,6-diaminoheptanedioate | cytosol | - | ZMO1_ZMOp36x001 | -
N-Acetyl-D-glucosamine(anhydrous)N-Acetylmuramyl-tripeptide amidase (periplasm) | H2O + N-Acetyl-D-glucosamine(anhydrous)N-Acetylmuramyl-tripeptide => L-alanine-D-glutamate-meso-2,6-diaminoheptanedioate + N-Acetyl-D-glucosamine(anhydrous)N-Acetylmuramic acid | periplasm | - | ZMO1_ZMO0195 or ZMO1_ZMO0195 or ZMO1_ZMO0195 | -
Tripeptide (LalaDgluMdap) transport via ABC system (periplasm) | L-alanine-D-glutamate-meso-2,6-diaminoheptanedioate [periplasm] + ATP [cytosol] + H2O [cytosol] => H+ [cytosol] + ADP [cytosol] + Phosphate [cytosol] + L-alanine-D-glutamate-meso-2,6-diaminoheptanedioate [cytosol] | several | - | ZMO1_ZMO0981 and ZMO1_ZMO0983 and ZMO1_ZMO0982 | -
Murein L,D-endopeptidase (murein3px3p) (periplasm) | H2O + Two disacharide linked murein units, tripeptide crosslinked tripeptide (A2pm->A2pm) (middle of chain) => Two linked disacharide tripeptide murein units (uncrosslinked, middle of chain) | periplasm | - | ZMO1_ZMO1422 or ZMO1_ZMO1423 or ZMO1_ZMO1890 | -
Murein lytic transglycosylase (murein3p3p) (periplasm) | Two linked disacharide tripeptide murein units (uncrosslinked, middle of chain) => 2 N-Acetyl-D-glucosamine(anhydrous)N-Acetylmuramyl-tripeptide | periplasm | - | ZMO1_ZMO1186 or ZMO1_ZMO1087 | -
Murein L,D-endopeptidase (murein5px3p) (periplasm) | H2O + Two disacharide linked murein units, pentapeptide corsslinked tripeptide (A2pm->A2pm) (middle of chain) => Two linked disacharide pentapeptide and tripeptide murein units (uncrosslinked, middle of chain) | periplasm | - | ZMO1_ZMO1422 or ZMO1_ZMO1423 or ZMO1_ZMO1890 | -

Subsystem: Murein Recycling